AGORA2 Blautia nov ERR2221410: Citric acid cycle
Organism: Blautia nov ERR2221410
10 reactions and 6 genes.

1. Oxaloacetate synthase, reversible (OAASr), EC 2.3.3.1, 2.3.3.3, 4.1.3.7
   Citrate + CoA + H+ ⇌ Acetyl-CoA + H2O + Oxaloacetate  (cytosol)
   Genes: ERR2221410.contigs.RAST.CDS.1761 or ERR2221410.contigs.RAST.CDS.1175

2. Malate Dehydrogenase (MDH), EC 1.1.1.299, 1.1.1.37
   L-malate + NAD+ ⇌ H+ + NADH + Oxaloacetate  (cytosol)
   Genes: ERR2221410.contigs.RAST.CDS.1112

3. phosphoenolpyruvate carboxykinase (PPCKr), EC 4.1.1.49
   ATP + Oxaloacetate ⇌ ADP + CO2 + Phosphoenolpyruvate  (cytosol)
   Genes: ERR2221410.contigs.RAST.CDS.2120

4. succinate dehyrdogenase (SUCD4), EC 1.3.99.1
   FADH2 + Ubiquinone-8 ⇌ FAD + Ubiquinol-8  (cytosol)

5. fumarate reductase (FRD2), EC 1.3.99.1
   Fumarate + Menaquinol 8 → Menaquinone 8 + Succinate  (cytosol)

6. succinate dehydrogenase (SUCD1), EC 1.3.5.2
   FAD + Succinate ⇌ FADH2 + Fumarate  (cytosol)

7. fumarate reductase (FRD3), EC 1.3.99.1
   2-Demethylmenaquinol 8 + Fumarate → 2-Demethylmenaquinone 8 + Succinate  (cytosol)

8. succinate dehydrogenase (irreversible) (SUCDi), EC 1.3.5.2
   Ubiquinone-8 + Succinate → Fumarate + Ubiquinol-8  (cytosol)

9. fumarate reductase (FRD7), EC 1.3.99.1
   Fumarate + Ubiquinol-8 → Ubiquinone-8 + Succinate  (cytosol)

10. Fumarase (FUM), EC 4.2.1.2
   Fumarate + H2O ⇌ L-malate  (cytosol)
   Genes: ERR2221410.contigs.RAST.CDS.1928 or ERR2221410.contigs.RAST.CDS.1927

Genes: ERR2221410.contigs.RAST.CDS.1928, ERR2221410.contigs.RAST.CDS.1927, ERR2221410.contigs.RAST.CDS.1112, ERR2221410.contigs.RAST.CDS.1761, ERR2221410.contigs.RAST.CDS.1175, ERR2221410.contigs.RAST.CDS.2120